# Glyoxylate and dicarboxylate metabolism - Bifidobacterium breve JCM 7017
KEGG pathway bbrj00630
Organism: Bifidobacterium breve JCM 7017 (Prokaryotes > Bacteria > Actinomycetota > Bifidobacterium)
Genes are placed on KEGG's reference pathway by orthology. The organism may not use every step.
Class: Metabolism > Carbohydrate metabolism

## Reactions
* Propanoyl-CoA => (S)-Methylmalonyl-CoA. ATP + Propanoyl-CoA + HCO3- <=> ADP + Orthophosphate + (S)-Methylmalonyl-CoA (R01859, EC 6.4.1.3). Catalysed by propionyl-CoA carboxylase beta subunit: B7017_1914; acetyl-CoA/propionyl-CoA/long-chain acyl-CoA carboxylase, biotin carboxylase, biotin carboxyl carrier protein: B7017_1915.
* 2-Phosphoglycolate => Glycolate. 2-Phosphoglycolate + H2O <=> Glycolate + Orthophosphate (R01334, EC 3.1.3.18). Catalysed by phosphoglycolate phosphatase: B7017_0959.
* Glycine => Ammonia. Glycine + Tetrahydrofolate + NAD+ <=> 5,10-Methylenetetrahydrofolate + Ammonia + CO2 + NADH + H+ (R01221, EC 1.4.1.27). Catalysed by dihydrolipoyl dehydrogenase: B7017_0634; glycine cleavage system H protein: B7017_0436.
* Acetyl-CoA + Oxaloacetate <=> Citrate. Citrate + CoA <=> Acetyl-CoA + H2O + Oxaloacetate (R00351, EC 2.3.3.1). Catalysed by citrate synthase: B7017_1651.
* Citrate <=> cis-Aconitate. Citrate <=> cis-Aconitate + H2O (R01325, EC 4.2.1.3). Catalysed by aconitate hydratase: B7017_1166.
* cis-Aconitate <=> Isocitrate. Isocitrate <=> cis-Aconitate + H2O (R01900, EC 4.2.1.3). Catalysed by aconitate hydratase: B7017_1166.
* L-Glutamate => L-Glutamine. ATP + L-Glutamate + Ammonia <=> ADP + Orthophosphate + L-Glutamine (R00253, EC 6.3.1.2). Catalysed by glutamine synthetase: B7017_0632, B7017_1249.
* D-Glycerate => 2-Phospho-D-glycerate. D-Glycerate + ATP <=> 2-Phospho-D-glycerate + ADP (R08572, EC 2.7.1.165). Catalysed by glycerate 2-kinase: B7017_1198.
* Ethylene glycol <=> Glycolaldehyde. Ethylene glycol + NAD+ <=> Glycolaldehyde + NADH + H+ (R01781, EC 1.1.1.77). Catalysed by lactaldehyde reductase: B7017_1701.
